One subsystem of KBase model GCF_000731315.1, a genome-scale metabolic model of Neorhizobium galegae bv. orientalis str. HAMBI 540: 3 reactions and 3 genes.
The model file names no subsystems; reactions are grouped by the subsystem or pathway that their identifiers have in BiGG, VMH, KEGG or MetaCyc, so a group may be only a fragment of its pathway.

1. alanine racemase, EC 5.1.1.1
   L-Alanine <-> D-Alanine  (cytosol)
   Genes: alr [RG540_RS05105]
   KEGG R00401

2. D-Alanine:2-oxoglutarate aminotransferase, EC 2.6.1.21
   2-Oxoglutarate + D-Alanine <-> Pyruvate + D-Glutamate  (cytosol)
   Genes: RG540_RS07965 and RG540_RS09650
   KEGG R01148

3. D-AlanineD-Alanine ligase (ADP-forming), EC 6.3.2.4
   ATP + 2 D-Alanine -> ADP + Phosphate + H+ + Ala-Ala  (cytosol)
   KEGG R01150

Genes: RG540_RS07965, RG540_RS09650, alr

Subsystem: D-Alanine metabolism